A KEGG organism pathway
Organism: Shigella flexneri Shi06HN006 (serotype Yv) (Prokaryotes > Bacteria > Enterobacteria > Shigella)
Projected from a reference pathway through KEGG orthologs, so not all of it need apply to this organism.

## Reactions
  2,5-Dichloro-carboxymethylenebut-2-en-4-olide => 2,5-Dichloro-4-oxohex-2-enedioate. 2,5-Dichloro-carboxymethylenebut-2-en-4-olide + H2O <=> 2,5-Dichloro-4-oxohex-2-enedioate (R06835, EC 3.1.1.45). Catalysed by carboxymethylenebutenolidase: SFyv_5639.
  cis-2-Chloro-4-carboxymethylenebut-2-en-1,4-olide => 2-Chloromaleylacetate. cis-2-Chloro-4-carboxymethylenebut-2-en-1,4-olide + H2O <=> 2-Chloromaleylacetate (R05511, EC 3.1.1.45). Catalysed by carboxymethylenebutenolidase: SFyv_5639.
  trans-4-Carboxymethylenebut-2-en-4-olide => 2-Maleylacetate. trans-4-Carboxymethylenebut-2-en-4-olide + H2O <=> 2-Maleylacetate (R06838, EC 3.1.1.45). Catalysed by carboxymethylenebutenolidase: SFyv_5639.
  cis-4-Carboxymethylenebut-2-en-4-olide => 2-Maleylacetate. cis-4-Carboxymethylenebut-2-en-4-olide + H2O <=> 2-Maleylacetate (R03893, EC 3.1.1.45). Catalysed by carboxymethylenebutenolidase: SFyv_5639.
  Protoanemonin => cis-Acetylacrylate. Protoanemonin + H2O <=> cis-Acetylacrylate (R05510, EC 3.1.1.45). Catalysed by carboxymethylenebutenolidase: SFyv_5639.
  2,3,5-Trichlorodienelactone => 2,3,5-Trichloromaleylacetate. 2,3,5-Trichlorodienelactone + H2O <=> 2,3,5-Trichloromaleylacetate (R09136, EC 3.1.1.45). Catalysed by carboxymethylenebutenolidase: SFyv_5639.

The pathway described above: Chlorocyclohexane and chlorobenzene degradation - Shigella flexneri Shi06HN006 (serotype Yv)
KEGG pathway sfs00361
Class: Metabolism > Xenobiotics biodegradation and metabolism
